Cardiolipin Biosynthesis CL(15:0/a-15:0/18:0/19:0) (SMP0662876)

Organism: Rattus norvegicus
Category: Metabolite Pathway / Metabolic
Propagated by homology from SMP0222362

Summary
Cardiolipin (CL) is an important component of the inner mitochondrial membrane where it constitutes about 20% of the total lipid composition. It is essential for the optimal function of numerous enzymes that are involved in mitochondrial energy metabolism (Wikipedia). Cardiolipin biosynthesis occurs mainly in the mitochondria, but there also exists an alternative synthesis route for CDP-diacylglycerol that takes place in the endoplasmic reticulum. This second route may supplement this pathway. All membrane-localized enzymes are coloured dark green in the image. First, dihydroxyacetone phosphate (or glycerone phosphate) from glycolysis is used by the cytosolic enzyme glycerol-3-phosphate dehydrogenase [NAD(+)] to synthesize sn-glycerol 3-phosphate. Second, the mitochondrial outer membrane enzyme glycerol-3-phosphate acyltransferase esterifies an acyl-group to the sn-1 position of sn-glycerol 3-phosphate to form 1-acyl-sn-glycerol 3-phosphate (lysophosphatidic acid or LPA). Third, the enzyme 1-acyl-sn-glycerol-3-phosphate acyltransferase converts LPA into phosphatidic acid (PA or 1,2-diacyl-sn-glycerol 3-phosphate) by esterifying an acyl-group to the sn-2 position of the glycerol backbone. PA is then transferred to the inner mitochondrial membrane to continue cardiolipin synthesis. Fourth, magnesium-dependent phosphatidate cytidylyltransferase catalyzes the conversion of PA into CDP-diacylglycerol. Fifth, CDP-diacylglycerol--glycerol-3-phosphate 3-phosphatidyltransferase synthesizes phosphatidylglycerophosphate (PGP). Sixth, phosphatidylglycerophosphatase and protein-tyrosine phosphatase dephosphorylates PGP to form phosphatidylglycerol (PG). Last, cardiolipin synthase catalyzes the synthesis of cardiolipin by transferring a phosphatidyl group from a second CDP-diacylglycerol to PG. It requires a divalent metal cation cofactor.

References
PMID 15057822, PMID 22673903, PMID 15489334, PMID 15632090